CH (cumbof/muODE): 5-methoxy-6-methylbenzimidazolyl adenosylcobamide biosynthesis from adenosylcobinamide-GDP
Organism: an organism or community that the file does not name
6 reactions and 2 genes.

reaction | equation | compartment | EC | gene rule | PMID
rxn02897_c0: Nicotinate-nucleotide:dimethylbenzimidazole phospho-D-ribosyltransferase | Nicotinate ribonucleotide + Dimethylbenzimidazole ⇌ H+ + Niacin + alpha-Ribazole 5'-phosphate | cytosol | 2.4.2.21 | CP036523_1_2152 | -
rxn03150_c0: alpha-ribazole 5-phosphate phosphatase | H2O + alpha-Ribazole 5'-phosphate → Phosphate + alpha-Ribazole | cytosol | 3.1.3.73 | - | -
rxn03538_c0: Adenosylcobalamin 5'-phosphate synthase | alpha-Ribazole + Adenosylcobinamide-GDP ⇌ H+ + GMP + Calomide | cytosol | 2.7.8.26 | CP036523_1_2150 | -
rxn10582_c0: Nicotinate-nucleotide 5-hydroxybenzimidazole phosphoribosyltransferase | Nicotinate ribonucleotide + 5-hydroxybenzimidazole → H+ + Niacin + N1-(5-Phospho-alpha-D-ribosyl)-5-hydroxybenzimidazole | cytosol | 2.4.2.21 | CP036523_1_2152 | -
rxn46006_c0: adenosylcobinamide-GDP ribazoletransferase | Adenosylcobinamide-GDP + N1-(5-Phospho-alpha-D-ribosyl)-5-hydroxybenzimidazole → H+ + GMP + Coalpha-[alpha-(5-hydroxybenzimidazolyl)]-Cobeta-adenosylcobamide 5'-phosphate | cytosol | 2.7.8.26 | CP036523_1_2150 | -
rxn48494_c0: adenosylcobalamin/?-ribazole phosphatase | H2O + Coalpha-[alpha-(5-hydroxybenzimidazolyl)]-Cobeta-adenosylcobamide 5'-phosphate → Phosphate + Coalpha-[alpha-(5-hydroxybenzimidazolyl)]-Cobeta-adenosylcobamide | cytosol | 3.1.3.73 | - | -

Genes: CP036523_1_2152, CP036523_1_2150